292.416 (emmamglass/ProbioticsAndWomensHealth): Taurine and hypotaurine metabolism
Organism: Burkholderia cepacia
6 reactions and 20 genes.
The model file names no subsystems; reactions are grouped by the subsystem or pathway that their identifiers have in BiGG, VMH, KEGG or MetaCyc, so a group may be only a fragment of its pathway.
Gene identifiers with a prefix, such as bcep:APZ15_01265, appear to be sequence matches in KEGG and can belong to other species.

reaction | equation | compartment | EC | gene rule | PMID
rxn06025_c: (5-L-Glutamyl)-Peptide:Taurine 5-Glutamyltransferase | Taurine + (5-L-Glutamyl)-peptide <-> 5-Glutamyl-taurine + Peptide | cytosol | 2.3.2.2 | bcep:APZ15_01265 or bcep:APZ15_33195 or bcep:APZ15_29165 or bcep:APZ15_02295 or roo:G5S37_31785 or amd:AMED_0106 or bcep:APZ15_18130 | -
rxn01234_c: Taurine:ferricytochrome-c oxidoreductase (deaminating) | H2O + 2 Cytochrome c3+ + Taurine <-> Sulfoacetaldehyde + NH3 + 2 H+ + 2 Cytochrome c2+ | cytosol | 1.4.2.- | bxe:Bxe_B0684 or bxe:Bxe_B0685 | -
rxn32073_c: Acetyl-Phosphate:Sulfite S-Acetyltransferase (Acyl-Phosphate | Phosphate + Sulfoacetaldehyde -> Sulfite + Acetylphosphate | cytosol | 2.3.3.15 | bcep:APZ15_18820 | -
rxn34299_c: Acetate Kinase (Ec:2.7.2.1) | ATP + Acetate <-> Acetylphosphate + ADP | cytosol | 2.7.2.1, 2.7.2.15 | achr:C2U31_11105 or bcep:APZ15_21855 or bstl:BBJ41_37065 | -
rxn34298_c: Acetyl-Coa:Phosphate Acetyltransferase | Phosphate + Acetyl-CoA <-> CoA + Acetylphosphate | cytosol | 2.3.1.8 | bcep:APZ15_21860 or bcep:APZ15_18825 or bcep:APZ15_32665 | -
rxn03630_c: Taurine, 2-oxoglutarate:O2 oxidoreductase (sulfite-forming) | O2 + 2-Oxoglutarate + Taurine -> Aminoacetaldehyde + CO2 + Succinate + Sulfite | cytosol | 1.14.11.17 | bcep:APZ15_13035 or axy:AXYL_04331 or bcep:APZ15_29880 or acc:BDGL_001190 | -

Genes: bcep:APZ15_01265, bcep:APZ15_33195, bcep:APZ15_29165, bcep:APZ15_02295, roo:G5S37_31785, amd:AMED_0106, bcep:APZ15_18130, bxe:Bxe_B0684, bxe:Bxe_B0685, achr:C2U31_11105, bcep:APZ15_21855, bstl:BBJ41_37065, bcep:APZ15_13035, axy:AXYL_04331, bcep:APZ15_29880, acc:BDGL_001190, bcep:APZ15_18820, bcep:APZ15_21860, bcep:APZ15_18825, bcep:APZ15_32665